AGORA2 Treponema vincentii ATCC 35580: Glycerophospholipid metabolism
Organism: Treponema vincentii ATCC 35580
127 reactions and 11 genes.

reaction | equation | compartment | EC | gene rule | PMID
AGPAT120: 1-tetradecanoyl-sn-glycerol 3-phosphate O-acyltransferase (n-C12:0) | 1-acyl-sn-glycerol 3-phosphate(2-) + Dodecanoyl-ACP (n-C12:0ACP) => acyl carrier protein + 1,2-didodecanoyl-sn-glycerol 3-phosphate | cytosol | 2.3.1.51 | TREVI0001_RS04175 | -
2MBCOATA: 2-methylbutanoyl-CoA[acyl-carrier-protein] transferase | 2-methylbutanoyl-CoA(4-) + acyl carrier protein <=> 2-methylbutanoyl-ACP,2-methylbutyryl-ACP + Coenzyme A | cytosol | 2.3.1.180 | TREVI0001_RS04330 | -
AIHPDCOATA: 14-methyl-hexa-decanoyl-ACP[acyl-carrier-protein] transferase | 14-methyl-hexa-decanoyl-ACP + Coenzyme A <=> acyl carrier protein + fa12coa,Anteiso-C17:0 CoA Anteisoheptadecanoyl-CoA | cytosol | 2.3.1.180 | TREVI0001_RS04330 | -
AIPDCOATA: 12-methyl-tetra-decanoyl-ACP[acyl-carrier-protein] transferase | 12-methyl-tetra-decanoyl-ACP + Coenzyme A <=> acyl carrier protein + fa4coa,Anteiso-C15:0 CoA Anteisopentadecanoyl-CoA | cytosol | 2.3.1.180 | TREVI0001_RS04330 | -
IBCOATA: 2-methylpropionyl-CoA[acyl-carrier-protein] transferase | acyl carrier protein + isobutyryl-CoA(4-) <=> 2-methylpropionyl-ACP,isobutyryl-ACP + Coenzyme A | cytosol | 2.3.1.180 | TREVI0001_RS04330 | -
IHDCOATA: 14-methyl-pentadecanoyl-ACP[acyl-carrier-protein] transferase | 14-methyl-pentadecanoyl-ACP + Coenzyme A <=> acyl carrier protein + fa6coa,Iso-C16:0 CoA Isohexadecanoyl-CoA | cytosol | 2.3.1.180 | TREVI0001_RS04330 | -
IHPDCOATA: 15-methyl-hexa-decanoyl-ACP[acyl-carrier-protein] transferase | 15-methyl-hexa-decanoyl-ACP + Coenzyme A <=> acyl carrier protein + fa11coa, Iso-C17:0 CoA Isoheptadecanoyl-CoA | cytosol | 2.3.1.180 | TREVI0001_RS04330 | -
IPDCOATA: 13-methyl-tetra-decanoyl-ACP[acyl-carrier-protein] transferase | 13-methyl-tetra-decanoyl-ACP + Coenzyme A <=> acyl carrier protein + fa3coa,Iso-C15:0 CoA Isopentadecanoyl-CoA | cytosol | 2.3.1.180 | TREVI0001_RS04330 | -
ITDCOATA: 12-methyl-tridecanoyl-ACP[acyl-carrier-protein] transferase | 12-methyl-tridecanoyl-ACP + Coenzyme A <=> acyl carrier protein + fa1coa,Iso-C14:0 CoA Isotetradecanoyl-CoA | cytosol | 2.3.1.180 | TREVI0001_RS04330 | -
IVCOATA: 3-methylbutanoyl-CoA[acyl-carrier-protein] transferase | acyl carrier protein + Isovaleryl-CoA <=> 3-methylbutanoyl-ACP,isovaleryl-ACP + Coenzyme A | cytosol | 2.3.1.180 | TREVI0001_RS04330 | -
PMTCOATA: hexadecanoyl-ACP[acyl-carrier-protein] transferase | Coenzyme A + Palmitoyl-ACP (n-C16:0ACP) <=> acyl carrier protein + Palmitoyl-CoA (n-C16:0CoA) | cytosol | 2.3.1.180 | TREVI0001_RS04330 | -
STCOATA: stearyl-ACP[acyl-carrier-protein] transferase | Coenzyme A + Octadecanoyl-ACP (n-C18:0ACP) <=> acyl carrier protein + Stearoyl-CoA (n-C18:0CoA) | cytosol | 2.3.1.180 | TREVI0001_RS04330 | -
TDCOATA: tetradecanoyl-ACP[acyl-carrier-protein] transferase | Coenzyme A + Myristoyl-ACP (n-C14:0ACP) <=> acyl carrier protein + Tetradecanoyl-CoA (n-C14:0CoA) | cytosol | 2.3.1.180 | TREVI0001_RS04330 | -
ACOAAGPAT140: myristoyl-1-acylglycerol-3-phosphate O-acyltransferase | 1-tetradecanoyl-sn-glycerol 3-phosphate + Tetradecanoyl-CoA (n-C14:0CoA) => Coenzyme A + 1,2-ditetradecanoyl-sn-glycerol 3-phosphate | cytosol | 2.3.1.51 | TREVI0001_RS04175 | -
DASYN140: CDP-diacylglycerol synthetase (n-C14:0) | CTP + proton + 1,2-ditetradecanoyl-sn-glycerol 3-phosphate => CDP-1,2-ditetradecanoylglycerol + Diphosphate | cytosol | 2.7.7.41 | TREVI0001_RS10970 | -
PGSA140: Phosphatidylglycerol synthase (n-C14:0) | CDP-1,2-ditetradecanoylglycerol + Glycerol 3-phosphate => CMP + proton + Phosphatidylglycerophosphate (ditetradecanoyl, n-C14:0) | cytosol | 2.7.8.5 | TREVI0001_RS03440 | -
ACOAAGPAT180: stearoyl-1-acylglycerol-3-phosphate O-acyltransferase | 1-octadecanoyl-sn-glycerol 3-phosphate + Stearoyl-CoA (n-C18:0CoA) => Coenzyme A + 1,2-dioctadecanoyl-sn-glycerol 3-phosphate | cytosol | 2.3.1.51 | TREVI0001_RS04175 | -
DASYN180: CDP-diacylglycerol synthetase (n-C18:0) | CTP + proton + 1,2-dioctadecanoyl-sn-glycerol 3-phosphate => CDP-1,2-dioctadecanoylglycerol + Diphosphate | cytosol | 2.7.7.41 | TREVI0001_RS10970 | -
PGSA180: Phosphatidylglycerol synthase (n-C18:0) | CDP-1,2-dioctadecanoylglycerol + Glycerol 3-phosphate => CMP + proton + Phosphatidylglycerophosphate (dioctadecanoyl, n-C18:0) | cytosol | 2.7.8.5 | TREVI0001_RS03440 | -
PGPP180: phosphatidylglycerol phosphate phosphatase (n-C18:0) | Water + Phosphatidylglycerophosphate (dioctadecanoyl, n-C18:0) => Phosphatidylglycerol (dioctadecanoyl, n-C18:0) + hydrogenphosphate | cytosol | 3.1.3.27 | - | -
CLPNS180: stearoyl-cardiolipin synthase | 2 Phosphatidylglycerol (dioctadecanoyl, n-C18:0) <=> cardiolipin (tetraoctadecanoyl, n-C18:0) + Glycerol | cytosol | 2.7.8.- | TREVI0001_RS02845 | -
CLPNS140: myristoyl-cardiolipin synthase | 2 Phosphatidylglycerol (ditetradecanoyl, n-C14:0) <=> cardiolipin (tetratetradecanoyl, n-C14:0) + Glycerol | cytosol | 2.7.8.- | TREVI0001_RS02845 | -
CLPNS160: palmitoyl-cardiolipin synthase | 2 Phosphatidylglycerol (dihexadecanoyl, n-C16:0) <=> cardiolipin (tetrahexadecanoyl, n-C16:0) + Glycerol | cytosol | 2.7.8.- | TREVI0001_RS02845 | -
CLPNSAI15: anteisopentadecanoyl-cardiolipin synthase | 2 Phosphatidylglycerol (12-methyl-tetradecanoyl, anteiso-C15) <=> cardiolipin (12-methyl-tetradecanoyl, anteiso-C15) + Glycerol | cytosol | 2.7.8.- | TREVI0001_RS02845 | -
CLPNSAI17: anteisoheptadecanoyl-cardiolipin synthase | 2 Phosphatidylglycerol (14-methyl-hexadecanoyl, anteiso-C17) <=> cardiolipin (14-methyl-hexadecanoyl, anteiso-C17) + Glycerol | cytosol | 2.7.8.- | TREVI0001_RS02845 | -
CLPNSI14: isotetradecanoyl-cardiolipin synthase | 2 Phosphatidylglycerol (12-methyltridecanoyl, iso-C14) <=> cardiolipin (12-methyl-tridecanoyl, iso-C14) + Glycerol | cytosol | 2.7.8.- | TREVI0001_RS02845 | -
CLPNSI15: isopentadecanoyl-cardiolipin synthase | 2 Phosphatidylglycerol (13-methyltetradecanoyl, iso-C15) <=> cardiolipin (13-methyl-tetradecanoyl, iso-C15) + Glycerol | cytosol | 2.7.8.- | TREVI0001_RS02845 | -
CLPNSI16: isohexadecanoyl-cardiolipin synthase | 2 Phosphatidylglycerol (14-methylpentadecanoyl, iso-C16) <=> cardiolipin (14-methyl-pentadecanoyl, iso-C16) + Glycerol | cytosol | 2.7.8.- | TREVI0001_RS02845 | -
CLPNSI17: isoheptadecanoyl-cardiolipin synthase | 2 Phosphatidylglycerol (15-methyl-hexadecanoyl, iso-C17) <=> cardiolipin (15-methyl-hexadecanoyl, iso-C17) + Glycerol | cytosol | 2.7.8.- | TREVI0001_RS02845 | -
GLYK: Glycerol Kinase | ATP + Glycerol => ADP + Glycerol 3-phosphate + proton | cytosol | 2.7.1.30 | TREVI0001_RS01995 | -
G3PAT180: glycerol-3-phosphate acyltransferase (C18:0) | Glycerol 3-phosphate + Octadecanoyl-ACP (n-C18:0ACP) => 1-octadecanoyl-sn-glycerol 3-phosphate + acyl carrier protein | cytosol | 2.3.1.15 | - | -
AGPAT180: 1-octadecanoyl-sn-glycerol 3-phosphate O-acyltransferase (n-C18:0) | 1-octadecanoyl-sn-glycerol 3-phosphate + Octadecanoyl-ACP (n-C18:0ACP) => acyl carrier protein + 1,2-dioctadecanoyl-sn-glycerol 3-phosphate | cytosol | 2.3.1.51 | TREVI0001_RS04175 | -
LPLIPAL1A180: Lysophospholipase L1 (2-acylglycerophosphotidate, n-C18:0) | 1-octadecanoyl-sn-glycerol 3-phosphate + Water => Glycerol 3-phosphate + proton + octadecanoate (n-C18:0) | cytosol | 3.1.1.5 | TREVI0001_RS00350 or TREVI0001_RS03695 | -
G3PATAI17: anteisoheptadecanoyl-glycerol-3-phosphate O-acyltransferase | fa12coa,Anteiso-C17:0 CoA Anteisoheptadecanoyl-CoA + Glycerol 3-phosphate => 1-anteisoheptadecanoyl-sn-glycerol 3-phosphate (14-methyl-hexadecanoyl, anteiso-C17) + Coenzyme A | cytosol | 2.3.1.15 | - | -
ACOAAGPATAI17: anteisoheptadecanoyl-1-acylglycerol-3-phosphate O-acyltransferase | 1-anteisoheptadecanoyl-sn-glycerol 3-phosphate (14-methyl-hexadecanoyl, anteiso-C17) + fa12coa,Anteiso-C17:0 CoA Anteisoheptadecanoyl-CoA => Coenzyme A + 1,2-dianteisoheptadecanoyl-sn-glycerol 3-phosphate (14-methyl-hexadecanoyl, anteiso-C17) | cytosol | 2.3.1.51 | TREVI0001_RS04175 | -
DASYNAI17: anteisoheptadecanoyl-phosphatidate cytidylyltransferase | CTP + proton + 1,2-dianteisoheptadecanoyl-sn-glycerol 3-phosphate (14-methyl-hexadecanoyl, anteiso-C17) => CDP-1,2-dianteisoheptadecanoylglycerol (14-methyl-hexadecanoyl, anteiso-C17) + Diphosphate | cytosol | 2.7.7.41 | TREVI0001_RS10970 | -
PGSAAI17: anteisoheptadecanoyl-CDPdiacylglycerolsn-glycerol-3-phosphate 3-phosphatidyltransferase | CDP-1,2-dianteisoheptadecanoylglycerol (14-methyl-hexadecanoyl, anteiso-C17) + Glycerol 3-phosphate => CMP + proton + Phosphatidylglycerophosphate (14-methyl-hexadecanoyl, anteiso-C17) | cytosol | 2.7.8.5 | TREVI0001_RS03440 | -
PGPPAI17: anteisoheptadecanoyl-Phosphatidylglycerophosphate phosphohydrolase | Water + Phosphatidylglycerophosphate (14-methyl-hexadecanoyl, anteiso-C17) => Phosphatidylglycerol (14-methyl-hexadecanoyl, anteiso-C17) + hydrogenphosphate | cytosol | 3.1.3.27 | - | -
PSSAAI17: anteisoheptadecanoyl-CDPdiacylglycerol-serine O-phosphatidyltransferase | CDP-1,2-dianteisoheptadecanoylglycerol (14-methyl-hexadecanoyl, anteiso-C17) + L-serine => CMP + proton + Phosphatidylserine (14-methyl-hexadecanoyl, anteiso-C17) | cytosol | 2.7.8.8 | - | -
PSDAI17: anteisoheptadecanoyl-phosphatidylserine decarboxylase | proton + Phosphatidylserine (14-methyl-hexadecanoyl, anteiso-C17) => Carbon dioxide + Phosphatidylethanolamine (14-methyl-hexadecanoyl, anteiso-C17) | cytosol | 4.1.1.65 | - | -
G3PATI17: isoheptadecanoyl-glycerol-3-phosphate O-acyltransferase | Glycerol 3-phosphate + fa11coa, Iso-C17:0 CoA Isoheptadecanoyl-CoA => 1-isoheptadecanoyl-sn-glycerol 3-phosphate (15-methyl-hexadecanoyl, iso-C17) + Coenzyme A | cytosol | 2.3.1.15 | - | -
ACOAAGPATI17: isoheptadecanoyl-1-acylglycerol-3-phosphate O-acyltransferase | 1-isoheptadecanoyl-sn-glycerol 3-phosphate (15-methyl-hexadecanoyl, iso-C17) + fa11coa, Iso-C17:0 CoA Isoheptadecanoyl-CoA => Coenzyme A + 1,2-diisoheptadecanoyl-sn-glycerol 3-phosphate (15-methyl-hexadecanoyl, iso-C17) | cytosol | 2.3.1.51 | TREVI0001_RS04175 | -
DASYNI17: isoheptadecanoyl-phosphatidate cytidylyltransferase | CTP + proton + 1,2-diisoheptadecanoyl-sn-glycerol 3-phosphate (15-methyl-hexadecanoyl, iso-C17) => CDP-1,2-diisoheptadecanoylglycerol (15-methyl-hexadecanoyl, iso-C17) + Diphosphate | cytosol | 2.7.7.41 | TREVI0001_RS10970 | -
PGSAI17: isoheptadecanoyl-CDPdiacylglycerolsn-glycerol-3-phosphate 3-phosphatidyltransferase | CDP-1,2-diisoheptadecanoylglycerol (15-methyl-hexadecanoyl, iso-C17) + Glycerol 3-phosphate => CMP + proton + Phosphatidylglycerophosphate (15-methyl-hexadecanoyl, iso-C17) | cytosol | 2.7.8.5 | TREVI0001_RS03440 | -
PGPPI17: isoheptadecanoyl-Phosphatidylglycerophosphate phosphohydrolase | Water + Phosphatidylglycerophosphate (15-methyl-hexadecanoyl, iso-C17) => Phosphatidylglycerol (15-methyl-hexadecanoyl, iso-C17) + hydrogenphosphate | cytosol | 3.1.3.27 | - | -
PSSAI17: isoheptadecanoyl-CDPdiacylglycerol-serine O-phosphatidyltransferase | CDP-1,2-diisoheptadecanoylglycerol (15-methyl-hexadecanoyl, iso-C17) + L-serine => CMP + proton + Phosphatidylserine (15-methyl-hexadecanoyl, iso-C17) | cytosol | 2.7.8.8 | - | -
PSDI17: isoheptadecanoyl-phosphatidylserine decarboxylase | proton + Phosphatidylserine (15-methyl-hexadecanoyl, iso-C17) => Carbon dioxide + Phosphatidylethanolamine (15-methyl-hexadecanoyl, iso-C17) | cytosol | 4.1.1.65 | - | -
G3PD1: Glycerol-3-Phosphate Dehydrogenase (NAD) | Glycerol 3-phosphate + Nicotinamide adenine dinucleotide <=> Dihydroxyacetone phosphate + proton + Nicotinamide adenine dinucleotide - reduced | cytosol | 1.1.1.94 | TREVI0001_RS02880 | -
G3PD2: glycerol-3-phosphate dehydrogenase (NADP) | Glycerol 3-phosphate + Nicotinamide adenine dinucleotide phosphate => Dihydroxyacetone phosphate + proton + Nicotinamide adenine dinucleotide phosphate - reduced | cytosol | 1.1.1.94 | TREVI0001_RS02880 | -
PGSA120: Phosphatidylglycerol synthase (n-C12:0) | CDP-1,2-didodecanoylglycerol + Glycerol 3-phosphate => CMP + proton + Phosphatidylglycerophosphate (didodecanoyl, n-C12:0) | cytosol | 2.7.8.5 | TREVI0001_RS03440 | -
PGSA141: Phosphatidylglycerol synthase (n-C14:1) | CDP-1,2-ditetradec-7-enoylglycerol + Glycerol 3-phosphate => CMP + proton + Phosphatidylglycerophosphate (ditetradec-7-enoyl, n-C14:1) | cytosol | 2.7.8.5 | TREVI0001_RS03440 | -
PGSA160: Phosphatidylglycerol synthase (n-C16:0) | CDP-1,2-dihexadecanoylglycerol + Glycerol 3-phosphate => CMP + proton + Phosphatidylglycerophosphate (dihexadecanoyl, n-C16:0) | cytosol | 2.7.8.5 | TREVI0001_RS03440 | -
PGSA161: Phosphatidylglycerol synthase (n-C16:1) | CDP-1,2-dihexadec-9-enoylglycerol + Glycerol 3-phosphate => CMP + proton + Phosphatidylglycerophosphate (dihexadec-9-enoyl, n-C16:1) | cytosol | 2.7.8.5 | TREVI0001_RS03440 | -
PGSA181: Phosphatidylglycerol synthase (n-C18:1) | CDP-1,2-dioctadec-11-enoylglycerol + Glycerol 3-phosphate => CMP + proton + Phosphatidylglycerophosphate (dioctadec-11-enoyl, n-C18:1) | cytosol | 2.7.8.5 | TREVI0001_RS03440 | -
PGSAAI15: anteisopentadecanoyl-CDPdiacylglycerolsn-glycerol-3-phosphate 3-phosphatidyltransferase | CDP-1,2-dianteisopentadecanoylglycerol (12-methyl-tetradecanoyl, anteiso-C15) + Glycerol 3-phosphate => CMP + proton + Phosphatidylglycerophosphate (12-methyl-tetradecanoyl, anteiso-C15) | cytosol | 2.7.8.5 | TREVI0001_RS03440 | -
PGSAI14: isotetradecanoyl-CDPdiacylglycerolsn-glycerol-3-phosphate 3-phosphatidyltransferase | CDP-1,2-diisotetradecanoylglycerol (12-methyl-tridecanoyl, iso-C14) + Glycerol 3-phosphate => CMP + proton + Phosphatidylglycerophosphate (12-methyltridecanoyl, iso-C14) | cytosol | 2.7.8.5 | TREVI0001_RS03440 | -
PGSAI15: isopentadecanoyl-CDPdiacylglycerolsn-glycerol-3-phosphate 3-phosphatidyltransferase | CDP-1,2-diisopentadecanoylglycerol (13-methyl-tetradecanoyl, iso-C15) + Glycerol 3-phosphate => CMP + proton + Phosphatidylglycerophosphate (13-methyltetradecanoyl, iso-C15) | cytosol | 2.7.8.5 | TREVI0001_RS03440 | -
PGSAI16: isohexadecanoyl-CDPdiacylglycerolsn-glycerol-3-phosphate 3-phosphatidyltransferase | CDP-1,2-diisohexadecanoylglycerol (14-methyl-pentadecanoyl, iso-C16) + Glycerol 3-phosphate => CMP + proton + Phosphatidylglycerophosphate (14-methylpentadecanoyl, iso-C16) | cytosol | 2.7.8.5 | TREVI0001_RS03440 | -
PSSA180: Phosphatidylserine syntase (n-C18:0) | CDP-1,2-dioctadecanoylglycerol + L-serine => CMP + proton + phosphatidylserine (dioctadecanoyl, n-C18:0) | cytosol | 2.7.8.8 | - | -
PSD180: Phosphatidylserine decarboxylase (n-C18:0) | proton + phosphatidylserine (dioctadecanoyl, n-C18:0) => Carbon dioxide + phosphatidylethanolamine (dioctadecanoyl, n-C18:0) | cytosol | 4.1.1.65 | - | -
ACOAAGPAT160: palmitoyl-1-acylglycerol-3-phosphate O-acyltransferase | 1-hexadecanoyl-sn-glycerol 3-phosphate + Palmitoyl-CoA (n-C16:0CoA) => Coenzyme A + 1,2-dihexadecanoyl-sn-glycerol 3-phosphate | cytosol | 2.3.1.51 | TREVI0001_RS04175 | -
DASYN160: CDP-diacylglycerol synthetase (n-C16:0) | CTP + proton + 1,2-dihexadecanoyl-sn-glycerol 3-phosphate => CDP-1,2-dihexadecanoylglycerol + Diphosphate | cytosol | 2.7.7.41 | TREVI0001_RS10970 | -
ACOAAGPATI14: isotetradecanoyl-1-acylglycerol-3-phosphate O-acyltransferase | 1-isotetradecanoyl-sn-glycerol 3-phosphate (12-methyl-tridecanoyl, iso-C14) + fa1coa,Iso-C14:0 CoA Isotetradecanoyl-CoA => Coenzyme A + proton + 1,2-diisotetradecanoyl-sn-glycerol 3-phosphate (12-methyl-tridecanoyl, iso-C14) | cytosol | 2.3.1.51 | TREVI0001_RS04175 | -
DASYNI14: isotetradecanoyl-phosphatidate cytidylyltransferase | CTP + proton + 1,2-diisotetradecanoyl-sn-glycerol 3-phosphate (12-methyl-tridecanoyl, iso-C14) => CDP-1,2-diisotetradecanoylglycerol (12-methyl-tridecanoyl, iso-C14) + Diphosphate | cytosol | 2.7.7.41 | TREVI0001_RS10970 | -
ACOAAGPATI15: isopentadecanoyl-1-acylglycerol-3-phosphate O-acyltransferase | 1-isopentadecanoyl-sn-glycerol 3-phosphate (13-methyl-tetradecanoyl, iso-C15) + fa3coa,Iso-C15:0 CoA Isopentadecanoyl-CoA => Coenzyme A + proton + 1,2-diisopentadecanoyl-sn-glycerol 3-phosphate (13-methyl-tetradecanoyl, iso-C15) | cytosol | 2.3.1.51 | TREVI0001_RS04175 | -
DASYNI15: isopentadecanoyl-phosphatidate cytidylyltransferase | CTP + proton + 1,2-diisopentadecanoyl-sn-glycerol 3-phosphate (13-methyl-tetradecanoyl, iso-C15) => CDP-1,2-diisopentadecanoylglycerol (13-methyl-tetradecanoyl, iso-C15) + Diphosphate | cytosol | 2.7.7.41 | TREVI0001_RS10970 | -
ACOAAGPATI16: isohexadecanoyl-1-acylglycerol-3-phosphate O-acyltransferase | 1-isohexadecanoyl-sn-glycerol 3-phosphate (14-methyl-pentadecanoyl, iso-C16) + fa6coa,Iso-C16:0 CoA Isohexadecanoyl-CoA => Coenzyme A + proton + 1,2-diisohexadecanoyl-sn-glycerol 3-phosphate (14-methyl-pentadecanoyl, iso-C16) | cytosol | 2.3.1.51 | TREVI0001_RS04175 | -
DASYNI16: isohexadecanoyl-phosphatidate cytidylyltransferase | CTP + proton + 1,2-diisohexadecanoyl-sn-glycerol 3-phosphate (14-methyl-pentadecanoyl, iso-C16) => CDP-1,2-diisohexadecanoylglycerol (14-methyl-pentadecanoyl, iso-C16) + Diphosphate | cytosol | 2.7.7.41 | TREVI0001_RS10970 | -
ACOAAGPATAI15: anteisopentadecanoyl-1-acylglycerol-3-phosphate O-acyltransferase | 1-anteisopentadecanoyl-sn-glycerol 3-phosphate (12-methyl-tetradecanoyl, anteiso-C15) + fa4coa,Anteiso-C15:0 CoA Anteisopentadecanoyl-CoA => Coenzyme A + proton + 1,2-dianteisopentadecanoyl-sn-glycerol 3-phosphate (12-methyl-tetradecanoyl, anteiso-C15) | cytosol | 2.3.1.51 | TREVI0001_RS04175 | -
DASYNAI15: anteisopentadecanoyl-phosphatidate cytidylyltransferase | CTP + proton + 1,2-dianteisopentadecanoyl-sn-glycerol 3-phosphate (12-methyl-tetradecanoyl, anteiso-C15) => CDP-1,2-dianteisopentadecanoylglycerol (12-methyl-tetradecanoyl, anteiso-C15) + Diphosphate | cytosol | 2.7.7.41 | TREVI0001_RS10970 | -
DASYN120: CDP-diacylglycerol synthetase (n-C12:0) | CTP + proton + 1,2-didodecanoyl-sn-glycerol 3-phosphate => CDP-1,2-didodecanoylglycerol + Diphosphate | cytosol | 2.7.7.41 | TREVI0001_RS10970 | -
AGPAT140: 1-tetradecanoyl-sn-glycerol 3-phosphate O-acyltransferase (n-C14:0) | 1-tetradecanoyl-sn-glycerol 3-phosphate + Myristoyl-ACP (n-C14:0ACP) => acyl carrier protein + 1,2-ditetradecanoyl-sn-glycerol 3-phosphate | cytosol | 2.3.1.51 | TREVI0001_RS04175 | -
AGPAT141: 1-tetradec-7-enoyl-sn-glycerol 3-phosphate O-acyltransferase (n-C14:1) | 1-tetradec-7-enoyl-sn-glycerol 3-phosphate + cis-tetradec-7-enoyl-[acyl-carrier protein] (n-C14:1) => acyl carrier protein + 1,2-ditetradec-7-enoyl-sn-glycerol 3-phosphate | cytosol | 2.3.1.51 | TREVI0001_RS04175 | -
DASYN141: CDP-diacylglycerol synthetase (n-C14:1) | CTP + proton + 1,2-ditetradec-7-enoyl-sn-glycerol 3-phosphate => CDP-1,2-ditetradec-7-enoylglycerol + Diphosphate | cytosol | 2.7.7.41 | TREVI0001_RS10970 | -
AGPAT160: 1-hexadecanoyl-sn-glycerol 3-phosphate O-acyltransferase (n-C16:0) | 1-hexadecanoyl-sn-glycerol 3-phosphate + Palmitoyl-ACP (n-C16:0ACP) => acyl carrier protein + 1,2-dihexadecanoyl-sn-glycerol 3-phosphate | cytosol | 2.3.1.51 | TREVI0001_RS04175 | -
AGPAT161: 1-hexadec-7-enoyl-sn-glycerol 3-phosphate O-acyltransferase (n-C16:1) | 1-hexadec-9-enoyl-sn-glycerol 3-phosphate + cis-hexadec-9-enoyl-[acyl-carrier protein] (n-C16:1) => acyl carrier protein + 1,2-dihexadec-9-enoyl-sn-glycerol 3-phosphate | cytosol | 2.3.1.51 | TREVI0001_RS04175 | -
DASYN161: CDP-diacylglycerol synthetase (n-C16:1) | CTP + proton + 1,2-dihexadec-9-enoyl-sn-glycerol 3-phosphate => CDP-1,2-dihexadec-9-enoylglycerol + Diphosphate | cytosol | 2.7.7.41 | TREVI0001_RS10970 | -
AGPAT181: 1-octadec-7-enoyl-sn-glycerol 3-phosphate O-acyltransferase (n-C18:1) | 1-octadec-11-enoyl-sn-glycerol 3-phosphate + cis-octadec-11-enoyl-[acyl-carrier protein] (n-C18:1) => acyl carrier protein + 1,2-dioctadec-11-enoyl-sn-glycerol 3-phosphate | cytosol | 2.3.1.51 | TREVI0001_RS04175 | -
DASYN181: CDP-diacylglycerol synthetase (n-C18:1) | CTP + proton + 1,2-dioctadec-11-enoyl-sn-glycerol 3-phosphate => CDP-1,2-dioctadec-11-enoylglycerol + Diphosphate | cytosol | 2.7.7.41 | TREVI0001_RS10970 | -
AIHDUDPMG: anteisoheptadecanoyl-UDP-glucosyltransferase (monoglucosyl) | 1,2-Dianteisoheptadecanoyl-sn-glycerol + UDPglucose <=> proton + Monoglucosyl-1,2 dianteisoheptadecanoylglycerol + UDP | cytosol | - | TREVI0001_RS01595 | -
AIHDUPDG: anteisoheptadecanoyl-UDP-glucosyltransferase (diglucosyl) | Monoglucosyl-1,2 dianteisoheptadecanoylglycerol + UDPglucose <=> Diglucosyl-1,2 dianteisoheptadecanoylglycerol + proton + UDP | cytosol | - | TREVI0001_RS01595 | -
AIPDUDPMG: anteisopentadecanoyl-UDP-glucosyltransferase (monoglucosyl) | 1,2-Dianteisopentadecanoyl-sn-glycerol + UDPglucose <=> proton + Monoglucosyl-1,2 dianteisopentadecanoylglycerol + UDP | cytosol | - | TREVI0001_RS01595 | -
AIPDUDPG: anteisopentadecanoyl-UDP-glucosyltransferase (diglucosyl) | Monoglucosyl-1,2 dianteisopentadecanoylglycerol + UDPglucose <=> Diglucosyl-1,2 dianteisopentadecanoylglycerol + proton + UDP | cytosol | - | TREVI0001_RS01595 | -
GPDDA1: Glycerophosphodiester Phosphodiesterase (Glycerophosphocholine) | sn-Glycero-3-phosphocholine + Water => Choline + Glycerol 3-phosphate + proton | cytosol | 3.1.4.2, 3.1.4.46 | TREVI0001_RS00920 | -
LPLIPAL1A120: Lysophospholipase L1 (2-acylglycerophosphotidate, n-C12:0) | 1-acyl-sn-glycerol 3-phosphate(2-) + Water => laurate + Glycerol 3-phosphate + proton | cytosol | 3.1.1.5 | TREVI0001_RS03695 or TREVI0001_RS00350 | -
LPLIPAL1A140: Lysophospholipase L1 (2-acylglycerophosphotidate, n-C14:0) | 1-tetradecanoyl-sn-glycerol 3-phosphate + Water => Glycerol 3-phosphate + proton + tetradecanoate (n-C14:0) | cytosol | 3.1.1.5 | TREVI0001_RS00350 or TREVI0001_RS03695 | -
LPLIPAL1A141: Lysophospholipase L1 (2-acylglycerophosphotidate, n-C14:1) | 1-tetradec-7-enoyl-sn-glycerol 3-phosphate + Water => Glycerol 3-phosphate + proton + tetradecenoate (n-C14:1) | cytosol | 3.1.1.5 | TREVI0001_RS03695 or TREVI0001_RS00350 | -
LPLIPAL1A160: Lysophospholipase L1 (2-acylglycerophosphotidate, n-C16:0) | 1-hexadecanoyl-sn-glycerol 3-phosphate + Water => Glycerol 3-phosphate + proton + Hexadecanoate (n-C16:0) | cytosol | 3.1.1.5 | TREVI0001_RS03695 or TREVI0001_RS00350 | -
LPLIPAL1A161: Lysophospholipase L1 (2-acylglycerophosphotidate, n-C16:1) | 1-hexadec-9-enoyl-sn-glycerol 3-phosphate + Water => Glycerol 3-phosphate + proton + Hexadecenoate (n-C16:1) | cytosol | 3.1.1.5 | TREVI0001_RS03695 or TREVI0001_RS00350 | -
LPLIPAL1A181: Lysophospholipase L1 (2-acylglycerophosphotidate, n-C18:1) | 1-octadec-11-enoyl-sn-glycerol 3-phosphate + Water => Glycerol 3-phosphate + proton + octadecenoate (n-C18:1) | cytosol | 3.1.1.5 | TREVI0001_RS03695 or TREVI0001_RS00350 | -
LPLIPAL1E120: Lysophospholipase L1 (2-acylglycerophosphoethanolamine, n-C12:0) | 1-Acyl-sn-glycero-3-phosphoethanolamine (n-C12:0) + Water => laurate + sn-Glycero-3-phosphoethanolamine + proton | cytosol | 3.1.1.5 | TREVI0001_RS00350 or TREVI0001_RS03695 | -
GPDDA2: Glycerophosphodiester phosphodiesterase (Glycerophosphoethanolamine) | sn-Glycero-3-phosphoethanolamine + Water => Ethanolamine + Glycerol 3-phosphate + proton | cytosol | 3.1.4.46 | TREVI0001_RS00920 | -
LPLIPAL1E140: Lysophospholipase L1 (2-acylglycerophosphoethanolamine, n-C14:0) | 1-Acyl-sn-glycero-3-phosphoethanolamine (n-C14:0) + Water => sn-Glycero-3-phosphoethanolamine + proton + tetradecanoate (n-C14:0) | cytosol | 3.1.1.5 | TREVI0001_RS03695 or TREVI0001_RS00350 | -
LPLIPAL1E141: Lysophospholipase L1 (2-acylglycerophosphoethanolamine, n-C14:1) | 1-Acyl-sn-glycero-3-phosphoethanolamine (n-C14:1) + Water => sn-Glycero-3-phosphoethanolamine + proton + tetradecenoate (n-C14:1) | cytosol | 3.1.1.5 | TREVI0001_RS03695 or TREVI0001_RS00350 | -
LPLIPAL1E160: Lysophospholipase L1 (2-acylglycerophosphoethanolamine, n-C16:0) | 1-Acyl-sn-glycero-3-phosphoethanolamine (n-C16:0) + Water => sn-Glycero-3-phosphoethanolamine + proton + Hexadecanoate (n-C16:0) | cytosol | 3.1.1.5 | TREVI0001_RS03695 or TREVI0001_RS00350 | -
LPLIPAL1E161: Lysophospholipase L1 (2-acylglycerophosphoethanolamine, n-C16:1) | 1-Acyl-sn-glycero-3-phosphoethanolamine (n-C16:1) + Water => sn-Glycero-3-phosphoethanolamine + proton + Hexadecenoate (n-C16:1) | cytosol | 3.1.1.5 | TREVI0001_RS00350 or TREVI0001_RS03695 | -
LPLIPAL1E180: Lysophospholipase L1 (2-acylglycerophosphoethanolamine, n-C18:0) | 1-Acyl-sn-glycero-3-phosphoethanolamine (n-C18:0) + Water => sn-Glycero-3-phosphoethanolamine + proton + octadecanoate (n-C18:0) | cytosol | 3.1.1.5 | TREVI0001_RS03695 or TREVI0001_RS00350 | -
LPLIPAL1E181: Lysophospholipase L1 (2-acylglycerophosphoethanolamine, n-C18:1) | 1-Acyl-sn-glycero-3-phosphoethanolamine (n-C18:1) + Water => sn-Glycero-3-phosphoethanolamine + proton + octadecenoate (n-C18:1) | cytosol | 3.1.1.5 | TREVI0001_RS03695 or TREVI0001_RS00350 | -
LPLIPAL1G120: Lysophospholipase L1 (2-acylglycerophosphoglycerol, n-C12:0) | 1-Acyl-sn-glycero-3-phosphoglycerol (n-C12:0) + Water => laurate + Glycerophosphoglycerol + proton | cytosol | 3.1.1.5 | TREVI0001_RS03695 or TREVI0001_RS00350 | -
GPDDA4: Glycerophosphodiester phosphodiesterase (Glycerophosphoglycerol) | Glycerophosphoglycerol + Water => Glycerol 3-phosphate + Glycerol + proton | cytosol | 3.1.4.46 | TREVI0001_RS00920 | -
LPLIPAL1G140: Lysophospholipase L1 (2-acylglycerophosphoglycerol, n-C14:0) | 1-Acyl-sn-glycero-3-phosphoglycerol (n-C14:0) + Water => Glycerophosphoglycerol + proton + tetradecanoate (n-C14:0) | cytosol | 3.1.1.5 | TREVI0001_RS03695 or TREVI0001_RS00350 | -
LPLIPAL1G141: Lysophospholipase L1 (2-acylglycerophosphoglycerol, n-C14:1) | 1-Acyl-sn-glycero-3-phosphoglycerol (n-C14:1) + Water => Glycerophosphoglycerol + proton + tetradecenoate (n-C14:1) | cytosol | 3.1.1.5 | TREVI0001_RS03695 or TREVI0001_RS00350 | -
LPLIPAL1G160: Lysophospholipase L1 (2-acylglycerophosphoglycerol, n-C16:0) | 1-Acyl-sn-glycero-3-phosphoglycerol (n-C16:0) + Water => Glycerophosphoglycerol + proton + Hexadecanoate (n-C16:0) | cytosol | 3.1.1.5 | TREVI0001_RS03695 or TREVI0001_RS00350 | -
LPLIPAL1G161: Lysophospholipase L1 (2-acylglycerophosphoglycerol, n-C16:1) | 1-Acyl-sn-glycero-3-phosphoglycerol (n-C16:1) + Water => Glycerophosphoglycerol + proton + Hexadecenoate (n-C16:1) | cytosol | 3.1.1.5 | TREVI0001_RS00350 or TREVI0001_RS03695 | -
LPLIPAL1G180: Lysophospholipase L1 (2-acylglycerophosphoglycerol, n-C18:0) | 1-Acyl-sn-glycero-3-phosphoglycerol (n-C18:0) + Water => Glycerophosphoglycerol + proton + octadecanoate (n-C18:0) | cytosol | 3.1.1.5 | TREVI0001_RS00350 or TREVI0001_RS03695 | -
LPLIPAL1G181: Lysophospholipase L1 (2-acylglycerophosphoglycerol, n-C18:1) | 1-Acyl-sn-glycero-3-phosphoglycerol (n-C18:1) + Water => Glycerophosphoglycerol + proton + octadecenoate (n-C18:1) | cytosol | 3.1.1.5 | TREVI0001_RS00350 or TREVI0001_RS03695 | -
LPLIPAL2A120: Lysophospholipase L2 (2-acylglycerophosphotidate, n-C12:0) | 2-dodecanoyl-sn-glycerol 3-phosphate + Water => laurate + Glycerol 3-phosphate + 2 proton | cytosol | 3.1.1.5 | TREVI0001_RS03695 or TREVI0001_RS00350 | -
LPLIPAL2A140: Lysophospholipase L2 (2-acylglycerophosphotidate, n-C14:0) | 2-tetradecanoyl-sn-glycerol 3-phosphate + Water => Glycerol 3-phosphate + 2 proton + tetradecanoate (n-C14:0) | cytosol | 3.1.1.5 | TREVI0001_RS03695 or TREVI0001_RS00350 | -
LPLIPAL2A141: Lysophospholipase L2 (2-acylglycerophosphotidate, n-C14:1) | 2-tetradec-7-enoyl-sn-glycerol 3-phosphate + Water => Glycerol 3-phosphate + 2 proton + tetradecenoate (n-C14:1) | cytosol | 3.1.1.5 | TREVI0001_RS00350 or TREVI0001_RS03695 | -
LPLIPAL2A160: Lysophospholipase L2 (2-acylglycerophosphotidate, n-C16:0) | 2-hexadecanoyl-sn-glycerol 3-phosphate + Water => Glycerol 3-phosphate + 2 proton + Hexadecanoate (n-C16:0) | cytosol | 3.1.1.5 | TREVI0001_RS03695 or TREVI0001_RS00350 | -
LPLIPAL2A161: Lysophospholipase L2 (2-acylglycerophosphotidate, n-C16:1) | 2-hexadec-9-enoyl-sn-glycerol 3-phosphate + Water => Glycerol 3-phosphate + 2 proton + Hexadecenoate (n-C16:1) | cytosol | 3.1.1.5 | TREVI0001_RS03695 or TREVI0001_RS00350 | -
LPLIPAL2A180: Lysophospholipase L2 (2-acylglycerophosphotidate, n-C18:0) | 2-octadecanoyl-sn-glycerol 3-phosphate + Water => Glycerol 3-phosphate + 2 proton + octadecanoate (n-C18:0) | cytosol | 3.1.1.5 | TREVI0001_RS03695 or TREVI0001_RS00350 | -
LPLIPAL2A181: Lysophospholipase L2 (2-acylglycerophosphotidate, n-C18:1) | 2-octadec-11-enoyl-sn-glycerol 3-phosphate + Water => Glycerol 3-phosphate + 2 proton + octadecenoate (n-C18:1) | cytosol | 3.1.1.5 | TREVI0001_RS03695 or TREVI0001_RS00350 | -
LPLIPAL2E120: Lysophospholipase L2 (2-acylglycerophosphoethanolamine, n-C12:0) | 2-Acyl-sn-glycero-3-phosphoethanolamine (n-C12:0) + Water => laurate + sn-Glycero-3-phosphoethanolamine + proton | cytosol | 3.1.1.5 | TREVI0001_RS03695 or TREVI0001_RS00350 | -
LPLIPAL2E140: Lysophospholipase L2 (2-acylglycerophosphoethanolamine, n-C14:0) | 2-Acyl-sn-glycero-3-phosphoethanolamine (n-C14:0) + Water => sn-Glycero-3-phosphoethanolamine + proton + tetradecanoate (n-C14:0) | cytosol | 3.1.1.5 | TREVI0001_RS03695 or TREVI0001_RS00350 | -
LPLIPAL2E141: Lysophospholipase L2 (2-acylglycerophosphoethanolamine, n-C14:1) | 2-Acyl-sn-glycero-3-phosphoethanolamine (n-C14:1) + Water => sn-Glycero-3-phosphoethanolamine + proton + tetradecenoate (n-C14:1) | cytosol | 3.1.1.5 | TREVI0001_RS03695 or TREVI0001_RS00350 | -
LPLIPAL2E160: Lysophospholipase L2 (2-acylglycerophosphoethanolamine, n-C16:0) | 2-Acyl-sn-glycero-3-phosphoethanolamine (n-C16:0) + Water => sn-Glycero-3-phosphoethanolamine + proton + Hexadecanoate (n-C16:0) | cytosol | 3.1.1.5 | TREVI0001_RS00350 or TREVI0001_RS03695 | -
LPLIPAL2E161: Lysophospholipase L2 (2-acylglycerophosphoethanolamine, n-C16:1) | 2-Acyl-sn-glycero-3-phosphoethanolamine (n-C16:1) + Water => sn-Glycero-3-phosphoethanolamine + proton + Hexadecenoate (n-C16:1) | cytosol | 3.1.1.5 | TREVI0001_RS03695 or TREVI0001_RS00350 | -
LPLIPAL2E180: Lysophospholipase L2 (2-acylglycerophosphoethanolamine, n-C18:0) | 2-Acyl-sn-glycero-3-phosphoethanolamine (n-C18:0) + Water => sn-Glycero-3-phosphoethanolamine + proton + octadecanoate (n-C18:0) | cytosol | 3.1.1.5 | TREVI0001_RS03695 or TREVI0001_RS00350 | -
LPLIPAL2E181: Lysophospholipase L2 (2-acylglycerophosphoethanolamine, n-C18:1) | 2-Acyl-sn-glycero-3-phosphoethanolamine (n-C18:1) + Water => sn-Glycero-3-phosphoethanolamine + proton + octadecenoate (n-C18:1) | cytosol | 3.1.1.5 | TREVI0001_RS00350 or TREVI0001_RS03695 | -
LPLIPAL2G120: Lysophospholipase L2 (2-acylglycerophosphoglycerol, n-C12:0) | 2-Acyl-sn-glycero-3-phosphoglycerol (n-C12:0) + Water => laurate + Glycerophosphoglycerol + proton | cytosol | 3.1.1.5 | TREVI0001_RS00350 or TREVI0001_RS03695 | -
LPLIPAL2G140: Lysophospholipase L2 (2-acylglycerophosphoglycerol, n-C14:0) | 2-Acyl-sn-glycero-3-phosphoglycerol (n-C14:0) + Water => Glycerophosphoglycerol + proton + tetradecanoate (n-C14:0) | cytosol | 3.1.1.5 | TREVI0001_RS03695 or TREVI0001_RS00350 | -
LPLIPAL2G141: Lysophospholipase L2 (2-acylglycerophosphoglycerol, n-C14:1) | 2-Acyl-sn-glycero-3-phosphoglycerol (n-C14:1) + Water => Glycerophosphoglycerol + proton + tetradecenoate (n-C14:1) | cytosol | 3.1.1.5 | TREVI0001_RS00350 or TREVI0001_RS03695 | -
LPLIPAL2G160: Lysophospholipase L2 (2-acylglycerophosphoglycerol, n-C16:0) | 2-Acyl-sn-glycero-3-phosphoglycerol (n-C16:0) + Water => Glycerophosphoglycerol + proton + Hexadecanoate (n-C16:0) | cytosol | 3.1.1.5 | TREVI0001_RS03695 or TREVI0001_RS00350 | -
LPLIPAL2G161: Lysophospholipase L2 (2-acylglycerophosphoglycerol, n-C16:1) | 2-Acyl-sn-glycero-3-phosphoglycerol (n-C16:1) + Water => Glycerophosphoglycerol + proton + Hexadecenoate (n-C16:1) | cytosol | 3.1.1.5 | TREVI0001_RS00350 or TREVI0001_RS03695 | -
LPLIPAL2G180: Lysophospholipase L2 (2-acylglycerophosphoglycerol, n-C18:0) | 2-Acyl-sn-glycero-3-phosphoglycerol (n-C18:0) + Water => Glycerophosphoglycerol + proton + octadecanoate (n-C18:0) | cytosol | 3.1.1.5 | TREVI0001_RS00350 or TREVI0001_RS03695 | -
LPLIPAL2G181: Lysophospholipase L2 (2-acylglycerophosphoglycerol, n-C18:1) | 2-Acyl-sn-glycero-3-phosphoglycerol (n-C18:1) + Water => Glycerophosphoglycerol + proton + octadecenoate (n-C18:1) | cytosol | 3.1.1.5 | TREVI0001_RS03695 or TREVI0001_RS00350 | -

Genes: TREVI0001_RS04330, TREVI0001_RS04175, TREVI0001_RS01595, TREVI0001_RS02845, TREVI0001_RS10970, TREVI0001_RS02880, TREVI0001_RS01995, TREVI0001_RS00920, TREVI0001_RS03695, TREVI0001_RS00350, TREVI0001_RS03440